One subsystem of Lactobacillus plantarum WCFS1 (zimmmermann-kogadeeva-group/GEMsembler), a genome-scale metabolic model of Lactiplantibacillus plantarum WCFS1: 12 reactions and 2 genes.
The model file names no subsystems; reactions are grouped by the subsystem or pathway that their identifiers have in BiGG, VMH, KEGG or MetaCyc, so a group may be only a fragment of its pathway.

1. Orotidine-5-phosphate pyrophosphate phosphoribosyltransferase, EC 2.4.2.10
   Orotate + 5-Phospho-alpha-D-ribose 1-diphosphate => Orotidine 5-phosphate + Diphosphate  (cytoplasm)
   Genes: 220668.9.2257_13.peg
   MetaNetX MNXR69599

2. cytidine kinase (dCTP:Cytidine), EC 2.7.1.48
   Cytidine + dCTP => CMP + dCDP + H+  (cytoplasm)
   Genes: 220668.9.peg.1314
   MetaNetX MNXR73903

3. cytidine kinase (dUTP:Cytidine), EC 2.7.1.48
   Cytidine + dUTP => CMP + dUDP + H+  (cytoplasm)
   Genes: 220668.9.peg.1314
   MetaNetX MNXR73904

4. cytidine kinase (dATP:Cytidine), EC 2.7.1.48
   Cytidine + dATP => CMP + dADP + H+  (cytoplasm)
   Genes: 220668.9.peg.1314
   MetaNetX MNXR59265

5. cytidine kinase (dGTP:Cytidine), EC 2.7.1.48
   Cytidine + dGTP => CMP + dGDP + H+  (cytoplasm)
   Genes: 220668.9.peg.1314
   MetaNetX MNXR73843

6. cytidine kinase (dTTP:Cytidine), EC 2.7.1.48
   Cytidine + dTTP => CMP + dTDP + H+  (cytoplasm)
   Genes: 220668.9.peg.1314
   MetaNetX MNXR73844

7. uridine kinase (UTP:Uridine), EC 2.7.1.48
   Uridine + UTP => H+ + UDP + UMP  (cytoplasm)
   Genes: 220668.9.peg.1314
   MetaNetX MNXR73712

8. uridine kinase (dCTP:Uridine), EC 2.7.1.48
   dCTP + Uridine => dCDP + H+ + UMP  (cytoplasm)
   Genes: 220668.9.peg.1314
   MetaNetX MNXR73895

9. uridine kinase (dUTP:Uridine), EC 2.7.1.48
   dUTP + Uridine => dUDP + H+ + UMP  (cytoplasm)
   Genes: 220668.9.peg.1314
   MetaNetX MNXR73896

10. uridine kinase (dATP:Uridine), EC 2.7.1.48
   dATP + Uridine => dADP + H+ + UMP  (cytoplasm)
   Genes: 220668.9.peg.1314
   MetaNetX MNXR59266

11. uridine kinase (dGTP:Uridine), EC 2.7.1.48
   dGTP + Uridine => dGDP + H+ + UMP  (cytoplasm)
   Genes: 220668.9.peg.1314
   MetaNetX MNXR73814

12. uridine kinase (dTTP:Uridine), EC 2.7.1.48
   dTTP + Uridine => dTDP + H+ + UMP  (cytoplasm)
   Genes: 220668.9.peg.1314
   MetaNetX MNXR73845

Genes: 220668.9.2257_13.peg, 220668.9.peg.1314

Subsystem: Pyrimidine synthesis